Metabolic pathways - Dysosmobacter welbionis (part 4 of 4)
KEGG pathway obj01100
Organism: Dysosmobacter welbionis (Prokaryotes > Bacteria > Clostridia > Dysosmobacter)
Genes are placed on KEGG's reference pathway by orthology. The organism may not use every step.

## Further reactions
L-Serine <=> 5,10-Methylenetetrahydromethanopterin. L-Serine + 5,6,7,8-Tetrahydromethanopterin <=> 5,10-Methylenetetrahydromethanopterin + Glycine + H2O (R09099, EC 2.1.2.1). Catalysed by glycine hydroxymethyltransferase: EIO64_00760.
D-Glycerate <=> 2-Hydroxy-3-oxopropanoate. D-Glycerate + NAD+ <=> 2-Hydroxy-3-oxopropanoate + NADH + H+ (R01745, EC 1.1.1.60). Catalysed by 2-hydroxy-3-oxopropionate reductase: EIO64_11535.
D-Glycerate <=> 2-Hydroxy-3-oxopropanoate. D-Glycerate + NADP+ <=> 2-Hydroxy-3-oxopropanoate + NADPH + H+ (R01747, EC 1.1.1.60). Catalysed by 2-hydroxy-3-oxopropionate reductase: EIO64_11535.
Chitin <=> N-Acetyl-D-glucosamine. Chitin + H2O <=> N-Acetyl-D-glucosamine + Chitin (R01206, EC 3.2.1.14). Catalysed by chitinase: EIO64_17170.
Chitin <=> Chitobiose. Chitin + H2O <=> Chitobiose + Chitin (R02334, EC 3.2.1.14). Catalysed by chitinase: EIO64_17170.
Chitobiose <=> N-Acetyl-D-glucosamine. Chitobiose + H2O <=> 2 N-Acetyl-D-glucosamine (R00022, EC 3.2.1.52). Catalysed by beta-N-acetylhexosaminidase: EIO64_10230.
Hydroxyproline <=> L-1-Pyrroline-3-hydroxy-5-carboxylate. Hydroxyproline + NAD+ <=> L-1-Pyrroline-3-hydroxy-5-carboxylate + NADH + H+ (R03291, EC 1.5.1.2). Catalysed by pyrroline-5-carboxylate reductase: proC.
Hydroxyproline <=> L-1-Pyrroline-3-hydroxy-5-carboxylate. Hydroxyproline + NADP+ <=> L-1-Pyrroline-3-hydroxy-5-carboxylate + NADPH + H+ (R03293, EC 1.5.1.2). Catalysed by pyrroline-5-carboxylate reductase: proC.
alpha-D-Ribose 1-phosphate <=> D-Ribose 5-phosphate (R01057, EC 5.4.2.2). Catalysed by phosphoglucomutase: EIO64_02705.
UMP <=> UTP. UTP + H2O <=> UMP + Diphosphate (R00662, EC 3.6.1.9, 3.6.1.-). Catalysed by nucleoside triphosphate diphosphatase: mazG; nucleoside triphosphate pyrophosphatase: EIO64_10145.
UMP <=> Uracil. UMP + Diphosphate <=> Uracil + 5-Phospho-alpha-D-ribose 1-diphosphate (R00966, EC 2.4.2.9). Catalysed by uracil phosphoribosyltransferase: upp (EIO64_16745).
UMP <=> Uridine. UTP + Uridine <=> UDP + UMP (R00967). Catalysed by uridine kinase: EIO64_11010, udk.
UMP <=> Uridine. GTP + Uridine <=> GDP + UMP (R00968, EC 2.7.1.48). Catalysed by uridine kinase: EIO64_11010, udk.
UMP <=> Uridine. ITP + Uridine <=> IDP + UMP (R00970). Catalysed by uridine kinase: EIO64_11010, udk.
UMP <=> Uridine. dGTP + Uridine <=> dGDP + UMP (R01880). Catalysed by uridine kinase: EIO64_11010, udk.
UMP <=> Uridine. dTTP + Uridine <=> dTDP + UMP (R02097). Catalysed by uridine kinase: EIO64_11010, udk.
UMP <=> Uridine. dCTP + Uridine <=> dCDP + UMP (R02327). Catalysed by uridine kinase: EIO64_11010, udk.
UMP <=> Uridine. dUTP + Uridine <=> dUDP + UMP (R02332). Catalysed by uridine kinase: EIO64_11010, udk.
Thiamin diphosphate <=> Thiamin monophosphate. Thiamin diphosphate + H2O <=> Thiamin monophosphate + Orthophosphate (R00615, EC 3.6.1.-). Catalysed by ribosome biogenesis GTPase / thiamine phosphate phosphatase: rsgA.
Thiamin diphosphate <=> Thiamin triphosphate. Thiamin diphosphate + ADP <=> Thiamin triphosphate + AMP (R11319, EC 2.7.4.3). Catalysed by adenylate kinase: EIO64_06095.
myo-Inositol <=> 2,4,6/3,5-Pentahydroxycyclohexanone. myo-Inositol + NAD+ <=> 2,4,6/3,5-Pentahydroxycyclohexanone + NADH + H+ (R01183, EC 1.1.1.18). Catalysed by myo-inositol 2-dehydrogenase / D-chiro-inositol 1-dehydrogenase: EIO64_04100, EIO64_13485, EIO64_14160.
2,4,6/3,5-Pentahydroxycyclohexanone <=> 3D-3,5/4-Trihydroxycyclohexane-1,2-dione. 2,4,6/3,5-Pentahydroxycyclohexanone <=> 3D-3,5/4-Trihydroxycyclohexane-1,2-dione + H2O (R02782, EC 4.2.1.44). Catalysed by inosose dehydratase: EIO64_04130, iolE (EIO64_14140).
3D-3,5/4-Trihydroxycyclohexane-1,2-dione <=> 5-Deoxy-D-glucuronate. 3D-3,5/4-Trihydroxycyclohexane-1,2-dione + H2O <=> 5-Deoxy-D-glucuronate (R08603, EC 3.7.1.22). Catalysed by 3D-(3,5/4)-trihydroxycyclohexane-1,2-dione acylhydrolase (decyclizing): iolD (EIO64_14150).
5-Deoxy-D-glucuronate <=> 2-Deoxy-5-keto-D-gluconic acid (R08503, EC 5.3.1.30). Catalysed by 5-deoxy-glucuronate isomerase: EIO64_08660, EIO64_14145, EIO64_17485.
meso-2,6-Diaminoheptanedioate <=> UDP-N-acetylmuramoyl-L-alanyl-gamma-D-glutamyl-meso-2,6-diaminopimelate. ATP + UDP-N-acetylmuramoyl-L-alanyl-D-glutamate + meso-2,6-Diaminoheptanedioate <=> ADP + Orthophosphate + UDP-N-acetylmuramoyl-L-alanyl-gamma-D-glutamyl-meso-2,6-diaminopimelate (R02788, EC 6.3.2.13). Catalysed by UDP-N-acetylmuramoyl-L-alanyl-D-glutamate--2,6-diaminopimelate ligase: EIO64_05770.
UDP-N-acetylmuramoyl-L-alanyl-gamma-D-glutamyl-meso-2,6-diaminopimelate <=> UDP-N-acetylmuramoyl-L-alanyl-D-glutamyl-6-carboxy-L-lysyl-D-alanyl-D-alanine. ATP + UDP-N-acetylmuramoyl-L-alanyl-gamma-D-glutamyl-meso-2,6-diaminopimelate + D-Alanyl-D-alanine <=> ADP + Orthophosphate + UDP-N-acetylmuramoyl-L-alanyl-D-glutamyl-6-carboxy-L-lysyl-D-alanyl-D-alanine (R04617, EC 6.3.2.10). Catalysed by UDP-N-acetylmuramoyl-tripeptide--D-alanyl-D-alanine ligase: EIO64_17080.
Undecaprenyl-diphospho-N-acetylmuramoyl-L-alanyl-D-glutamyl-meso-2,6-diaminopimeloyl-D-alanyl-D-alanine <=> Undecaprenyl-diphospho-N-acetylmuramoyl-(N-acetylglucosamine)-L-alanyl-D-glutamyl-meso-2,6-diaminopimeloyl-D-alanyl-D-alanine. Undecaprenyl-diphospho-N-acetylmuramoyl-L-alanyl-D-glutamyl-meso-2,6-diaminopimeloyl-D-alanyl-D-alanine + UDP-N-acetyl-alpha-D-glucosamine <=> Undecaprenyl-diphospho-N-acetylmuramoyl-(N-acetylglucosamine)-L-alanyl-D-glutamyl-meso-2,6-diaminopimeloyl-D-alanyl-D-alanine + UDP (R05032, EC 2.4.1.227). Catalysed by UDP-N-acetylglucosamine--N-acetylmuramyl-(pentapeptide) pyrophosphoryl-undecaprenol N-acetylglucosamine transferase: murG (EIO64_05755).
UDP-glucose <=> D-Glucose 1-phosphate. UDP-glucose + H2O <=> UMP + D-Glucose 1-phosphate (R00287, EC 3.6.1.9). Catalysed by nucleoside triphosphate diphosphatase: mazG.
3-Indoleacetonitrile <=> Indole-3-acetate. 3-Indoleacetonitrile + 2 H2O <=> Indole-3-acetate + Ammonia (R03093, EC 3.5.5.1). Catalysed by nitrilase: EIO64_01630.
Phenylacetyl-CoA <=> Phenylacetic acid. Phenylacetyl-CoA + H2O <=> Phenylacetic acid + CoA (R09840, EC 3.1.2.-). Catalysed by acyl-CoA thioesterase: EIO64_00535, EIO64_10345.
Nicotinate D-ribonucleotide <=> Nicotinate. Nicotinate D-ribonucleotide + Diphosphate + ADP + Orthophosphate <=> Nicotinate + 5-Phospho-alpha-D-ribose 1-diphosphate + ATP + H2O + H+ (R01724, EC 6.3.4.21). Catalysed by nicotinate phosphoribosyltransferase: EIO64_02995.
Nicotinate <=> Nicotinamide. Nicotinamide + H2O <=> Nicotinate + Ammonia (R01268, EC 3.5.1.19). Catalysed by nicotinamidase/pyrazinamidase: EIO64_03325.
Nicotinate D-ribonucleotide <=> Deamino-NAD+. Deamino-NAD+ + H2O <=> AMP + Nicotinate D-ribonucleotide (R03004, EC 3.6.1.9). Catalysed by nucleoside triphosphate diphosphatase: mazG.
Nicotinate D-ribonucleoside <=> Nicotinate. Nicotinate D-ribonucleoside + Orthophosphate <=> Nicotinate + alpha-D-Ribose 1-phosphate + H+ (R02295, EC 2.4.2.1). Catalysed by purine-nucleoside phosphorylase: EIO64_11020; purine-nucleoside phosphorylase: deoD.
NAD+ <=> NADP+. ATP + NAD+ <=> ADP + NADP+ (R00104, EC 2.7.1.23). Catalysed by NAD+ kinase: EIO64_17940.
dGDP <=> dGTP. dGTP + Pyruvate <=> dGDP + Phosphoenolpyruvate (R01858, EC 2.7.1.40). Catalysed by pyruvate kinase: pyk.
dGDP <=> dGMP. ATP + dGMP <=> ADP + dGDP (R02090, EC 2.7.4.8). Catalysed by guanylate kinase: gmk.
dCDP <=> dCMP. ATP + dCMP <=> ADP + dCDP (R01665, EC 2.7.4.25). Catalysed by CMP/dCMP kinase: cmk.
Links Enzyme N6-(lipoyl)lysine + 4-Methyl-2-oxopentanoate and [Dihydrolipoyllysine-residue (2-methylpropanoyl)transferase] S-(3-methylbutanoyl)dihydrolipoyllysine. 4-Methyl-2-oxopentanoate + Enzyme N6-(lipoyl)lysine <=> [Dihydrolipoyllysine-residue (2-methylpropanoyl)transferase] S-(3-methylbutanoyl)dihydrolipoyllysine + CO2 (R01702, EC 1.2.4.4). Catalysed by 2-oxoisovalerate dehydrogenase E1 component: EIO64_00840.
L-Alanine <=> D-Alanine (R00401, EC 5.1.1.1). Catalysed by alanine racemase: alr (EIO64_16125).
Formylmethanofuran <=> Formate. Formylmethanofuran + H2O <=> Formate + Methanofuran (R08060, EC 1.2.7.12). Catalysed by formylmethanofuran dehydrogenase subunit E: EIO64_06785.
L-Citrulline <=> L-Arginine. L-Arginine + H2O <=> L-Citrulline + Ammonia (R00552, EC 3.5.3.6). Catalysed by arginine deiminase: arcA (EIO64_07275).
Indole <=> L-Tryptophan. L-Serine + Indole <=> L-Tryptophan + H2O (R00674, EC 4.2.1.20). Catalysed by tryptophan synthase beta chain: EIO64_01680.
Pyridoxamine phosphate <=> Pyridoxamine. ATP + Pyridoxamine <=> ADP + Pyridoxamine phosphate (R02493, EC 2.7.1.35). Catalysed by pyridoxine kinase: EIO64_10665.
2-Dehydro-3-deoxy-D-gluconate <=> (4S)-4,6-Dihydroxy-2,5-dioxohexanoate. 2-Dehydro-3-deoxy-D-gluconate + NAD+ <=> (4S)-4,6-Dihydroxy-2,5-dioxohexanoate + NADH + H+ (R01542, EC 1.1.1.127). Catalysed by 2-dehydro-3-deoxy-D-gluconate 5-dehydrogenase: EIO64_07865.
O-Phospho-L-serine <=> L-Cysteine. O-Phospho-L-serine + Hydrogen sulfide <=> L-Cysteine + Orthophosphate (R07274, EC 2.5.1.47). Catalysed by cysteine synthase: EIO64_16365.
Thiamine <=> 5-(2-Hydroxyethyl)-4-methylthiazole + 4-Amino-5-hydroxymethyl-2-methylpyrimidine. Thiamine + H2O <=> 4-Amino-5-hydroxymethyl-2-methylpyrimidine + 5-(2-Hydroxyethyl)-4-methylthiazole + H+ (R02133, EC 3.5.99.2). Catalysed by thiaminase (transcriptional activator TenA): tenA (EIO64_01180).
4-Amino-5-aminomethyl-2-methylpyrimidine <=> 4-Amino-5-hydroxymethyl-2-methylpyrimidine. 4-Amino-5-aminomethyl-2-methylpyrimidine + H2O <=> 4-Amino-5-hydroxymethyl-2-methylpyrimidine + Ammonia (R09993, EC 3.5.99.2). Catalysed by thiaminase (transcriptional activator TenA): tenA.
Thymidine <=> dTMP. ATP + Thymidine <=> ADP + dTMP (R01567, EC 2.7.1.21). Catalysed by thymidine kinase: EIO64_07105.
dTTP <=> dTMP. dTTP + H2O <=> dTMP + Diphosphate (R11323, EC 3.6.1.9, 3.6.1.-). Catalysed by nucleoside triphosphate diphosphatase: mazG; nucleoside triphosphate pyrophosphatase: EIO64_10145.
Thymidine <=> dTMP. dTMP + H2O <=> Thymidine + Orthophosphate (R01569, EC 3.1.3.89). Catalysed by 5'-deoxynucleotidase: yfbR.
Biotin <=> Biotinyl-5'-AMP. ATP + Biotin <=> Diphosphate + Biotinyl-5'-AMP (R01074, EC 6.3.4.15). Catalysed by BirA family transcriptional regulator, biotin operon repressor / biotin---[acetyl-CoA-carboxylase] ligase: EIO64_15885.
Biotinyl-5'-AMP <=> Holo-[carboxylase]. Biotinyl-5'-AMP + Apo-[carboxylase] <=> AMP + Holo-[carboxylase] (R05145, EC 6.3.4.15). Catalysed by BirA family transcriptional regulator, biotin operon repressor / biotin---[acetyl-CoA-carboxylase] ligase: EIO64_15885.
(S)-Allantoin <=> (R)(-)-Allantoin (R03925, EC 5.1.99.3). Catalysed by allantoin racemase: EIO64_08870.
Maltose <=> D-Glucose. Amylose + n D-Glucose <=> n Maltose (R05196, EC 2.4.1.25). Catalysed by 4-alpha-glucanotransferase: malQ.
Molybdoenzyme molybdenum cofactor <=> Cytidylyl molybdenum cofactor. Molybdoenzyme molybdenum cofactor + CTP <=> Cytidylyl molybdenum cofactor + Diphosphate (R11582, EC 2.7.7.76). Catalysed by molybdenum cofactor cytidylyltransferase: EIO64_14705.
Propanoate <=> Propanoyl-CoA. Acetyl-CoA + Propanoate <=> Acetate + Propanoyl-CoA (R00928, EC 2.8.3.1). Catalysed by propionate CoA-transferase: EIO64_09510.
Propanoate <=> Propanoyl phosphate. ATP + Propanoate <=> ADP + Propanoyl phosphate (R01353, EC 2.7.2.1). Catalysed by acetate kinase: EIO64_01625.
D-Tagatose 6-phosphate <=> D-Tagatose 1,6-bisphosphate. D-Tagatose 6-phosphate + ATP <=> D-Tagatose 1,6-bisphosphate + ADP (R03236, EC 2.7.1.11). Catalysed by ATP-dependent phosphofructokinase / diphosphate-dependent phosphofructokinase: EIO64_00255.
Glycerone <=> Glycerone phosphate. Phosphoenolpyruvate + Glycerone <=> Pyruvate + Glycerone phosphate (R01012, EC 2.7.1.121). Catalysed by phosphoenolpyruvate---glycerone phosphotransferase subunit DhaK: EIO64_03420.
Putrescine <=> N-Acetylputrescine. Acetyl-CoA + Putrescine <=> CoA + N-Acetylputrescine (R01154, EC 2.3.1.57). Catalysed by diamine N-acetyltransferase: EIO64_16160.
3'-Phosphoadenylyl sulfate <=> Adenylyl sulfate. 3'-Phosphoadenylyl sulfate + H2O <=> Adenylyl sulfate + Orthophosphate (R00508, EC 3.1.3.7). Catalysed by bifunctional oligoribonuclease and PAP phosphatase NrnA: EIO64_09385.
sn-Glycerol 3-phosphate <=> Glycerone phosphate. sn-Glycerol 3-phosphate + NAD+ <=> Glycerone phosphate + NADH + H+ (R00842, EC 1.1.1.94). Catalysed by glycerol-3-phosphate dehydrogenase (NAD(P)+): EIO64_00950.
sn-Glycerol 3-phosphate <=> Glycerone phosphate. sn-Glycerol 3-phosphate + NADP+ <=> Glycerone phosphate + NADPH + H+ (R00844, EC 1.1.1.94). Catalysed by glycerol-3-phosphate dehydrogenase (NAD(P)+): EIO64_00950.
sn-Glycerol 3-phosphate <=> Glycerol. ATP + Glycerol <=> ADP + sn-Glycerol 3-phosphate (R00847, EC 2.7.1.30). Catalysed by glycerol kinase: glpK (EIO64_05915).
sn-Glycerol 3-phosphate <=> 1-Acyl-sn-glycerol 3-phosphate. Acyl phosphate + sn-Glycerol 3-phosphate <=> 1-Acyl-sn-glycerol 3-phosphate + Orthophosphate (R12241, EC 2.3.1.275). Catalysed by acyl phosphate:glycerol-3-phosphate acyltransferase: plsY (EIO64_00955).
1,2-Diacyl-sn-glycerol <=> Phosphatidate. ATP + 1,2-Diacyl-sn-glycerol <=> ADP + Phosphatidate (R02240, EC 2.7.1.107). Catalysed by diacylglycerol kinase (ATP): EIO64_07390.
1,2-Diacyl-sn-glycerol <=> 1,2-Diacyl-3-alpha-D-glucosyl-sn-glycerol. UDP-glucose + 1,2-Diacyl-sn-glycerol <=> UDP + 1,2-Diacyl-3-alpha-D-glucosyl-sn-glycerol (R10850, EC 2.4.1.337). Catalysed by 1,2-diacylglycerol 3-alpha-glucosyltransferase: EIO64_12850.
CDP-diacylglycerol <=> Phosphatidylglycerophosphate. CDP-diacylglycerol + sn-Glycerol 3-phosphate <=> CMP + Phosphatidylglycerophosphate (R01801, EC 2.7.8.5). Catalysed by CDP-diacylglycerol---glycerol-3-phosphate 3-phosphatidyltransferase: pgsA (EIO64_05965).
Phosphatidylglycerophosphate <=> Phosphatidylglycerol. Phosphatidylglycerophosphate + H2O <=> Phosphatidylglycerol + Orthophosphate (R02029, EC 3.1.3.27). Catalysed by phosphatidylglycerophosphatase: EIO64_03030.
CDP-diacylglycerol + Phosphatidylglycerol <=> Cardiolipin. Phosphatidylglycerol + CDP-diacylglycerol <=> Cardiolipin + CMP (R02030, EC 2.7.8.41). Catalysed by cardiolipin synthase (CMP-forming): EIO64_13840.
Cardiolipin <=> Phosphatidylglycerol. 2 Phosphatidylglycerol <=> Cardiolipin + Glycerol (R07390, EC 2.7.8.-). Catalysed by cardiolipin synthase A/B: cls (EIO64_02990).
D-Glucose 6-phosphate <=> D-Fructose 6-phosphate (R00771, EC 5.3.1.9). Catalysed by glucose-6-phosphate isomerase: EIO64_10965.
L-Fuculose 1-phosphate <=> Glycerone phosphate. L-Fuculose 1-phosphate <=> Glycerone phosphate + (S)-Lactaldehyde (R02262, EC 4.1.2.17). Catalysed by L-fuculose-phosphate aldolase: EIO64_17520.
L-Asparagine <=> L-Aspartate. ATP + L-Aspartate + Ammonia <=> AMP + Diphosphate + L-Asparagine (R00483, EC 6.3.1.1). Catalysed by aspartate--ammonia ligase: asnA (EIO64_17740).
L-Asparagine <=> L-Aspartate. L-Asparagine + H2O <=> L-Aspartate + Ammonia (R00485, EC 3.5.1.1). Catalysed by L-asparaginase: EIO64_13230.
Nitrile <=> Ammonia. Nitrile + 2 H2O <=> Carboxylate + Ammonia (R00540, EC 3.5.5.1). Catalysed by nitrilase: EIO64_01630.
L-Asparagine <=> L-Aspartate. ATP + L-Aspartate + L-Glutamine + H2O <=> AMP + Diphosphate + L-Asparagine + L-Glutamate (R00578, EC 6.3.5.4). Catalysed by asparagine synthase (glutamine-hydrolysing): asnB (EIO64_14120), asnB (EIO64_15615).
ITP <=> IMP. ITP + H2O <=> IMP + Diphosphate (R00720, EC 3.6.1.66). Catalysed by XTP/dITP diphosphohydrolase: EIO64_03095; nucleoside triphosphate diphosphatase: mazG.
D-Sorbitol <=> D-Fructose. D-Sorbitol + NAD+ <=> D-Fructose + NADH + H+ (R00875, EC 1.1.1.14). Catalysed by L-iditol 2-dehydrogenase: EIO64_08650, EIO64_11215.
D-Ribose <=> D-Ribose 5-phosphate. ATP + D-Ribose <=> ADP + D-Ribose 5-phosphate (R01051, EC 2.7.1.15). Catalysed by ribokinase: EIO64_09535.
ADP-ribose <=> D-Ribose 5-phosphate. ADP-ribose + H2O <=> AMP + D-Ribose 5-phosphate (R01054, EC 3.6.1.13, 3.6.1.-). Catalysed by ADP-ribose diphosphatase: EIO64_02660.
2-Oxosuccinamate <=> Oxaloacetate. 2-Oxosuccinamate + H2O <=> Oxaloacetate + Ammonia (R00348, EC 3.5.1.3). Catalysed by omega-amidase: EIO64_15835.
2-Dehydro-3-deoxy-D-xylonate <=> Pyruvate. 2-Dehydro-3-deoxy-D-xylonate <=> Pyruvate + Glycolaldehyde (R01782, EC 4.1.2.28). Catalysed by 2-dehydro-3-deoxy-D-pentonate aldolase: EIO64_14630.
Deoxycytidine <=> dCMP. dCMP + H2O <=> Deoxycytidine + Orthophosphate (R01664, EC 3.1.3.89). Catalysed by 5'-deoxynucleotidase: yfbR.
(R)-S-Lactoylglutathione <=> (R)-Lactate. (R)-S-Lactoylglutathione + H2O <=> Glutathione + (R)-Lactate (R01736, EC 3.1.2.6). Catalysed by hydroxyacylglutathione hydrolase: EIO64_11000.
O-Acetyl-L-homoserine <=> L-Homoserine. Acetyl-CoA + L-Homoserine <=> CoA + O-Acetyl-L-homoserine (R01776, EC 2.3.1.31). Catalysed by homoserine O-succinyltransferase/O-acetyltransferase: metA.
Nicotinamide-beta-riboside <=> Nicotinamide. Nicotinamide-beta-riboside + Orthophosphate <=> Nicotinamide + alpha-D-Ribose 1-phosphate (R02294, EC 2.4.2.1). Catalysed by purine-nucleoside phosphorylase: EIO64_11020; purine-nucleoside phosphorylase: deoD.
Nicotinamide D-ribonucleotide <=> NAD+. NAD+ + H2O <=> AMP + Nicotinamide D-ribonucleotide (R00103, EC 3.6.1.9). Catalysed by nucleoside triphosphate diphosphatase: mazG.
Deoxycytidine <=> Deoxyuridine. Deoxycytidine + H2O <=> Deoxyuridine + Ammonia (R02485, EC 3.5.4.5). Catalysed by cytidine deaminase: cdd.
Deoxyuridine <=> dUMP. ATP + Deoxyuridine <=> ADP + dUMP (R02099, EC 2.7.1.21). Catalysed by thymidine kinase: EIO64_07105.
Deoxyuridine <=> dUMP. dUMP + H2O <=> Deoxyuridine + Orthophosphate (R02102, EC 3.1.3.89). Catalysed by 5'-deoxynucleotidase: yfbR.
Deoxyuridine <=> Uracil. Deoxyuridine + Orthophosphate <=> Uracil + 2-Deoxy-D-ribose 1-phosphate (R02484, EC 2.4.2.3, 2.4.2.1). Catalysed by uridine phosphorylase: udp; purine-nucleoside phosphorylase: EIO64_11020; purine-nucleoside phosphorylase: deoD.
(R)-S-Lactoylglutathione <=> Methylglyoxal. (R)-S-Lactoylglutathione <=> Glutathione + Methylglyoxal (R02530, EC 4.4.1.5). Catalysed by lactoylglutathione lyase: EIO64_00200.
beta-D-Fructose 6-phosphate <=> alpha-D-Glucose 6-phosphate. alpha-D-Glucose 6-phosphate <=> beta-D-Fructose 6-phosphate (R02740, EC 5.3.1.9). Catalysed by glucose-6-phosphate isomerase: EIO64_10965.
2-Deoxy-D-ribose 5-phosphate <=> D-Glyceraldehyde 3-phosphate. 2-Deoxy-D-ribose 5-phosphate <=> D-Glyceraldehyde 3-phosphate + Acetaldehyde (R01066, EC 4.1.2.4). Catalysed by deoxyribose-phosphate aldolase: deoC (EIO64_12155).
2-Deoxy-D-ribose 5-phosphate <=> Deoxyribose. 2-Deoxy-D-ribose 5-phosphate + ADP <=> Deoxyribose + ATP (R02750, EC 2.7.1.15). Catalysed by ribokinase: EIO64_09535.
3-Oxoacyl-[acyl-carrier protein] <=> (3R)-3-Hydroxyacyl-[acyl-carrier protein]. (3R)-3-Hydroxyacyl-[acyl-carrier protein] + NADP+ <=> 3-Oxoacyl-[acyl-carrier protein] + NADPH + H+ (R02767, EC 1.1.1.100). Catalysed by 3-oxoacyl-[acyl-carrier protein] reductase: fabG.
(3R)-3-Hydroxyacyl-[acyl-carrier protein] <=> trans-2,3-Dehydroacyl-[acyl-carrier protein]. (3R)-3-Hydroxyacyl-[acyl-carrier protein] <=> trans-2,3-Dehydroacyl-[acyl-carrier protein] + H2O (R10208, EC 4.2.1.59). Catalysed by 3-hydroxyacyl-[acyl-carrier-protein] dehydratase: fabZ.
UDP-N-acetylmuramoyl-L-alanyl-gamma-D-glutamyl-L-lysine <=> UDPMurNAc(oyl-L-Ala-D-gamma-Glu-L-Lys-D-Ala-D-Ala). ATP + UDP-N-acetylmuramoyl-L-alanyl-gamma-D-glutamyl-L-lysine + D-Alanyl-D-alanine <=> ADP + Orthophosphate + UDPMurNAc(oyl-L-Ala-D-gamma-Glu-L-Lys-D-Ala-D-Ala) (R04573, EC 6.3.2.10). Catalysed by UDP-N-acetylmuramoyl-tripeptide--D-alanyl-D-alanine ligase: EIO64_17080.
MurAc(oyl-L-Ala-D-gamma-Glu-L-Lys-D-Ala-D-Ala)-diphospho-undecaprenol <=> Undecaprenyl-diphospho-N-acetylmuramoyl-(N-acetylglucosamine)-L-alanyl-gamma-D-glutamyl-L-lysyl-D-alanyl-D-alanine. MurAc(oyl-L-Ala-D-gamma-Glu-L-Lys-D-Ala-D-Ala)-diphospho-undecaprenol + UDP-N-acetyl-alpha-D-glucosamine <=> Undecaprenyl-diphospho-N-acetylmuramoyl-(N-acetylglucosamine)-L-alanyl-gamma-D-glutamyl-L-lysyl-D-alanyl-D-alanine + UDP (R05662, EC 2.4.1.227). Catalysed by UDP-N-acetylglucosamine--N-acetylmuramyl-(pentapeptide) pyrophosphoryl-undecaprenol N-acetylglucosamine transferase: murG.
Undecaprenyl-diphospho-N-acetylmuramoyl-(N-acetylglucosamine)-L-alanyl-gamma-D-glutamyl-L-lysyl-D-alanyl-D-alanine <=> Undecaprenyl-diphospho-N-acetylmuramoyl-(N-acetylglucosamine)-L-alanyl-D-isoglutaminyl-L-lysyl-D-alanyl-D-alanine. ATP + Undecaprenyl-diphospho-N-acetylmuramoyl-(N-acetylglucosamine)-L-alanyl-gamma-D-glutamyl-L-lysyl-D-alanyl-D-alanine + Ammonia <=> ADP + Orthophosphate + Undecaprenyl-diphospho-N-acetylmuramoyl-(N-acetylglucosamine)-L-alanyl-D-isoglutaminyl-L-lysyl-D-alanyl-D-alanine (R05030, EC 6.3.5.13). Catalysed by lipid II isoglutaminyl synthase (glutamine-hydrolysing): EIO64_09740; lipid II isoglutaminyl synthase (glutamine-hydrolysing): EIO64_09735.
XTP <=> Xanthosine 5'-phosphate. XTP + H2O <=> Xanthosine 5'-phosphate + Diphosphate (R02720, EC 3.6.1.66). Catalysed by XTP/dITP diphosphohydrolase: EIO64_03095.
Pantetheine <=> Pantetheine 4'-phosphate. ATP + Pantetheine <=> ADP + Pantetheine 4'-phosphate (R02971, EC 2.7.1.33). Catalysed by type II pantothenate kinase: EIO64_03005.
Vinylacetyl-CoA <=> Crotonoyl-CoA (R03031, EC 5.3.3.3). Catalysed by 4-hydroxybutyryl-CoA dehydratase / vinylacetyl-CoA-Delta-isomerase: EIO64_09505.
UDP-N-acetylmuramoyl-L-alanine <=> UDP-N-acetylmuramate. ATP + UDP-N-acetylmuramate + L-Alanine <=> ADP + Orthophosphate + UDP-N-acetylmuramoyl-L-alanine (R03193, EC 6.3.2.8). Catalysed by UDP-N-acetylmuramate--alanine ligase: murC (EIO64_17335).
Pseudouridine <=> Pseudouridine 5'-phosphate. ATP + Pseudouridine <=> ADP + Pseudouridine 5'-phosphate (R03315, EC 2.7.1.83). Catalysed by pseudouridine kinase: EIO64_12890.
2',3'-Cyclic AMP <=> 3'-AMP. 2',3'-Cyclic AMP + H2O <=> 3'-AMP (R03537, EC 3.1.4.16). Catalysed by 2',3'-cyclic-nucleotide 2'-phosphodiesterase: EIO64_13215.
2',3'-Cyclic UMP <=> 3'-UMP. 2',3'-Cyclic UMP + H2O <=> 3'-UMP (R03538, EC 3.1.4.16). Catalysed by 2',3'-cyclic-nucleotide 2'-phosphodiesterase: EIO64_13215.
Carbamate <=> Carbamoyl phosphate. ATP + Carbamate <=> ADP + Carbamoyl phosphate (R01395, EC 2.7.2.2, 6.3.5.5). Catalysed by carbamate kinase: arcC; carbamoyl-phosphate synthase large subunit: carB; carbamoyl-phosphate synthase small subunit: EIO64_09875.
D-Allose 6-phosphate <=> D-Allulose 6-phosphate (R09030, EC 5.3.1.6). Catalysed by ribose 5-phosphate isomerase B: rpiB.
Hydrogen selenide <=> Selenophosphoric acid. ATP + Hydrogen selenide + H2O <=> AMP + Selenophosphoric acid + Orthophosphate (R03595, EC 2.7.9.3). Catalysed by selenide, water dikinase: selD (EIO64_15250).
Glutaminyl-tRNA <=> L-Glutamine. ATP + L-Glutamine + tRNA(Gln) <=> AMP + Diphosphate + Glutaminyl-tRNA (R03652, EC 6.1.1.18). Catalysed by glutaminyl-tRNA synthetase: EIO64_00540.
2',3'-Cyclic CMP <=> 3'-CMP. 2',3'-Cyclic CMP + H2O <=> 3'-CMP (R03929, EC 3.1.4.16). Catalysed by 2',3'-cyclic-nucleotide 2'-phosphodiesterase: EIO64_13215.
2-Aminoethylphosphonate <=> Phosphonoacetaldehyde. 2-Aminoethylphosphonate + Pyruvate <=> Phosphonoacetaldehyde + L-Alanine (R04152, EC 2.6.1.37). Catalysed by 2-aminoethylphosphonate-pyruvate transaminase: EIO64_11390.
2-Methylbut-2-enoyl-CoA <=> (S)-2-Methylbutanoyl-CoA. (S)-2-Methylbutanoyl-CoA + Acceptor <=> 2-Methylbut-2-enoyl-CoA + Reduced acceptor (R03172, EC 1.3.8.1). Catalysed by butyryl-CoA dehydrogenase: EIO64_09500, EIO64_16230.
L-Selenocystathionine <=> Selenohomocysteine. L-Selenocystathionine + H2O <=> Selenohomocysteine + Ammonia + Pyruvate (R04941, EC 4.4.1.13). Catalysed by cysteine-S-conjugate beta-lyase: EIO64_01230, EIO64_02435.
L-Selenomethionine <=> Methaneselenol. L-Selenomethionine + H2O <=> Methaneselenol + Ammonia + 2-Oxobutanoate (R04770, EC 4.4.1.11). Catalysed by methionine-gamma-lyase: megL.
L-Selenomethionine <=> Selenomethionyl-tRNA(Met). ATP + L-Selenomethionine + tRNA(Met) <=> AMP + Diphosphate + Selenomethionyl-tRNA(Met) (R04773, EC 6.1.1.10). Catalysed by methionyl-tRNA synthetase: metG (EIO64_10440).
2',3'-Cyclic GMP <=> Guanosine 3'-phosphate. 2',3'-Cyclic GMP + H2O <=> Guanosine 3'-phosphate (R05135, EC 3.1.4.16). Catalysed by 2',3'-cyclic-nucleotide 2'-phosphodiesterase: EIO64_13215.
Chloroacetic acid <=> Glycolate. Chloroacetic acid + H2O <=> Glycolate + Hydrochloric acid (R05287, EC 3.8.1.2). Catalysed by 2-haloacid dehalogenase: EIO64_00945, EIO64_14780.
L-Allothreonine <=> Glycine. L-Allothreonine <=> Glycine + Acetaldehyde (R06171, EC 4.1.2.48). Catalysed by threonine aldolase: EIO64_00035.
D-Arabitol <=> D-Xylulose. D-Arabitol + NADP+ <=> D-Xylulose + NADPH + H+ (R07143, EC 1.1.1.287). Catalysed by D-arabinitol dehydrogenase (NADP+): EIO64_11180.
D-Arabitol <=> D-Ribulose. D-Arabitol + NADP+ <=> D-Ribulose + NADPH + H+ (R07144, EC 1.1.1.287). Catalysed by D-arabinitol dehydrogenase (NADP+): EIO64_11180.
1D-chiro-Inositol <=> 1-Keto-D-chiro-inositol. 1D-chiro-Inositol + NAD+ <=> 1-Keto-D-chiro-inositol + NADH + H+ (R09951, EC 1.1.1.369). Catalysed by myo-inositol 2-dehydrogenase / D-chiro-inositol 1-dehydrogenase: EIO64_04100, EIO64_13485, EIO64_14160.
Propan-2-ol <=> Acetone. Propan-2-ol + NAD+ <=> Acetone + NADH + H+ (R10703, EC 1.1.1.-). Catalysed by alcohol dehydrogenase: EIO64_15980.
(S)-2-Aminobutanoate <=> 2-Oxobutanoate. (S)-2-Aminobutanoate + 2-Oxoglutarate <=> 2-Oxobutanoate + L-Glutamate (R10991, EC 2.6.1.42). Catalysed by branched-chain amino acid aminotransferase: EIO64_10875.
Acyl-[acyl-carrier protein] <=> Acyl phosphate. Acyl-[acyl-carrier protein] + Orthophosphate <=> Acyl phosphate + Acyl-carrier protein (R12240, EC 2.3.1.274). Catalysed by phosphate acyltransferase: plsX (EIO64_15800).

## Other genes on the map
EIO64_17690: hypothetical protein [K02107]
EIO64_17710: V-type ATPase subunit [K02119]
EIO64_17705: V-type ATP synthase subunit E [K02121]
EIO64_17715: V-type ATP synthase subunit F [K02122]
EIO64_17700: V-type ATP synthase subunit K [K02124]
EIO64_04095: glucosamine-6-phosphate deaminase [K02564; EC 3.5.99.6]
nagB (EIO64_04120): glucosamine-6-phosphate deaminase [K02564; EC 3.5.99.6]
nagB (EIO64_16520): glucosamine-6-phosphate deaminase [K02564; EC 3.5.99.6]
EIO64_16670: transglycosylase domain-containing protein [K05366; EC 2.4.99.28, 3.4.16.4]
EIO64_00475: D-alanyl-D-alanine carboxypeptidase [K07258; EC 3.4.16.4]
EIO64_05660: D-alanyl-D-alanine carboxypeptidase [K07258; EC 3.4.16.4]
EIO64_10960: D-alanyl-D-alanine carboxypeptidase [K07258; EC 3.4.16.4]
EIO64_17260: serine hydrolase [K07258; EC 3.4.16.4]
EIO64_00170: M15 family metallopeptidase [K07260; EC 3.4.17.14]
EIO64_14165: M15 family metallopeptidase [K07260; EC 3.4.17.14]
EIO64_05775: PASTA domain-containing protein [K08384]
EIO64_10335: hypothetical protein [K28013; EC 4.3.1.12]
EIO64_06625: fumarylacetoacetate hydrolase family protein [K29029; EC 5.3.2.2]

## Modules complete in this genome
Serine biosynthesis, glycerate-3P => serine (M00020)
Cysteine biosynthesis, serine => cysteine (M00021)
Ornithine biosynthesis, glutamate => ornithine (M00028)
C1-unit interconversion, prokaryotes (M00140)
PRPP biosynthesis, ribose-5P => PRPP (M00005)
Pentose phosphate pathway, non-oxidative phase, fructose-6P => ribose-5P (M00007)
Proline biosynthesis, glutamate => proline (M00015)
Threonine biosynthesis, aspartate => homoserine => threonine (M00018)
Phosphate acetyltransferase-acetate kinase pathway, acetyl-CoA => acetate (M00579)
Fatty acid biosynthesis, initiation (M00082)
Pyruvate oxidation, pyruvate => acetyl-CoA (M00307)
Arginine biosynthesis, ornithine => arginine (M00844)
Glycogen biosynthesis, glucose-1P => glycogen/starch (M00854)
UDP-GlcNAc biosynthesis, prokaryotes, Fru-6P => UDP-GlcNAc (M00909)
Thiamine salvage pathway, HMP/HET => TMP (M00899)
UDP-MurNAc biosynthesis, Fru-6P => UDP-MurNAc (M00995)

## Related pathways
Glycolysis / Gluconeogenesis; Citrate cycle (TCA cycle); Pentose phosphate pathway; Pentose and glucuronate interconversions; Fructose and mannose metabolism; Galactose metabolism; Fatty acid biosynthesis; Fatty acid degradation; Oxidative phosphorylation; Arginine biosynthesis; Purine metabolism; Pyrimidine metabolism; Alanine, aspartate and glutamate metabolism; Glycine, serine and threonine metabolism; Monobactam biosynthesis; Cysteine and methionine metabolism; Valine, leucine and isoleucine degradation; Valine, leucine and isoleucine biosynthesis; Lysine biosynthesis; Lysine degradation; Arginine and proline metabolism; Carbapenem biosynthesis; Histidine metabolism; Tyrosine metabolism; Phenylalanine metabolism; Benzoate degradation; Tryptophan metabolism; Phenylalanine, tyrosine and tryptophan biosynthesis; Novobiocin biosynthesis; beta-Alanine metabolism; Taurine and hypotaurine metabolism; Phosphonate and phosphinate metabolism; Selenocompound metabolism; Cyanoamino acid metabolism; D-Amino acid metabolism; Starch and sucrose metabolism; Amino sugar and nucleotide sugar metabolism; Streptomycin biosynthesis; O-Antigen nucleotide sugar biosynthesis; Exopolysaccharide biosynthesis; Peptidoglycan biosynthesis; Teichoic acid biosynthesis; Glycerolipid metabolism; Inositol phosphate metabolism; Glycerophospholipid metabolism; Pyruvate metabolism; Glyoxylate and dicarboxylate metabolism; Propanoate metabolism; Styrene degradation; Butanoate metabolism; C5-Branched dibasic acid metabolism; One carbon pool by folate; Methane metabolism; Carbon fixation by Calvin cycle; Other carbon fixation pathways; Thiamine metabolism; Riboflavin metabolism; Vitamin B6 metabolism; Nicotinate and nicotinamide metabolism; Pantothenate and CoA biosynthesis; Biotin metabolism; Lipoic acid metabolism; Folate biosynthesis; Terpenoid backbone biosynthesis; Nitrogen metabolism; Sulfur metabolism
